sucrose degradation III (sucrose invertase) in an organism or community that the file does not name
Subsystem of CAG-269_sp904419495 (ParkinsonLab/Chicken_microbiome), a genome-scale metabolic model of an organism or community that the file does not name. It holds 4 reactions and 1 gene.

1. D-glucose-6-phosphate aldose-ketose-isomerase, EC 5.3.1.9
   D-glucose-6-phosphate <=> D-fructose-6-phosphate  (cytosol)
   Genes: k141_591_2276_3577

2. beta-D-Glucose 6-phosphate ketol-isomerase, EC 5.3.1.9
   beta-D-Glucose 6-phosphate <=> D-fructose-6-phosphate  (cytosol)
   Genes: k141_591_2276_3577

3. alpha-D-Glucose 6-phosphate ketol-isomerase, EC 5.3.1.9
   D-glucose-6-phosphate <=> beta-D-Glucose 6-phosphate  (cytosol)
   Genes: k141_591_2276_3577

4. alpha-D-Glucose 6-phosphate ketol-isomerase, EC 5.3.1.9
   6-O-phosphonato-alpha-D-glucopyranose <=> 6-O-phosphonato-beta-D-fructofuranose  (cytosol)
   Genes: k141_591_2276_3577